One subsystem of model_Cparapsilosis_Clean (Jeong-Ih-Shin/polymicrobial-otitis-gem), a genome-scale metabolic model of an organism or community that the file does not name: 20 reactions and 35 genes.

1. ATP + L-Leucine + tRNA(Leu) <=> AMP + Diphosphate + L-Leucyl-tRNA, EC 2.7.4.6
   C00123_L-Leucine + C00002_ATP + C01645_tRNA(Leu) <=> C00020_AMP + C02047_L-Leucyl-tRNA + C00013_Diphosphate  (cytoplasmic)
   Genes: CPAR2_101390

2. ATP + L-Glutamine + tRNA(Gln) <=> AMP + Diphosphate + Glutaminyl-tRNA, EC 6.1.1.18
   C01640_tRNA(Gln) + C00002_ATP + C00064_L-Glutamine <=> C02282_Glutaminyl-tRNA + C00020_AMP + C00013_Diphosphate  (cytoplasmic)
   Genes: CPAR2_301040 or CPAR2_301110

3. ATP + L-Proline + tRNA(Pro) <=> AMP + Diphosphate + L-Prolyl-tRNA(Pro), EC 6.1.1.15
   C01649_tRNA(Pro) + C00002_ATP + C00148_L-Proline <=> C02702_L-Prolyl-tRNA(Pro) + C00020_AMP + C00013_Diphosphate  (cytoplasmic)
   Genes: CPAR2_703820 or CPAR2_802990 or CPAR2_803080

4. ATP + L-Asparagine + tRNA(Asn) <=> AMP + Diphosphate + L-Asparaginyl-tRNA(Asn), EC 6.1.1.22
   C00152_L-Asparagine + C01637_tRNA(Asn) + C00002_ATP <=> C03402_L-Asparaginyl-tRNA(Asn) + C00020_AMP + C00013_Diphosphate  (cytoplasmic)
   Genes: CPAR2_703810 or CPAR2_802400 or CPAR2_703840

5. ATP + L-Cysteine + tRNA(Cys) <=> AMP + Diphosphate + L-Cysteinyl-tRNA(Cys), EC 6.1.1.16
   C00097_L-Cysteine + C00002_ATP + C01639_tRNA(Cys) <=> C00020_AMP + C03125_L-Cysteinyl-tRNA(Cys) + C00013_Diphosphate  (cytoplasmic)
   Genes: CPAR2_801890

6. ATP + Glycine + tRNA(Gly) <=> AMP + Diphosphate + Glycyl-tRNA(Gly), EC 6.1.1.14
   C00037_Glycine + C00002_ATP + C01642_tRNA(Gly) <=> C00020_AMP + C02412_Glycyl-tRNA(Gly) + C00013_Diphosphate  (cytoplasmic)
   Genes: CPAR2_107820

7. ATP + L-Methionine + tRNA(Met) <=> AMP + Diphosphate + L-Methionyl-tRNA, EC 6.1.1.10
   C01647_tRNA(Met) + C00002_ATP + C00073_L-Methionine <=> C00020_AMP + C00013_Diphosphate + C02430_L-Methionyl-tRNA  (cytoplasmic)
   Genes: CPAR2_502690 or CPAR2_101150

8. ATP + L-Arginine + tRNA(Arg) <=> AMP + Diphosphate + L-Arginyl-tRNA(Arg), EC 6.1.1.19
   C00002_ATP + C00062_L-Arginine + C01636_tRNA(Arg) <=> C00020_AMP + C02163_L-Arginyl-tRNA(Arg) + C00013_Diphosphate  (cytoplasmic)
   Genes: CPAR2_109290

9. ATP + L-Histidine + tRNA(His) <=> AMP + Diphosphate + L-Histidyl-tRNA(His), EC 6.1.1.21
   C00002_ATP + C01643_tRNA(His) + C00135_L-Histidine <=> C00020_AMP + C02988_L-Histidyl-tRNA(His) + C00013_Diphosphate  (cytoplasmic)
   Genes: CPAR2_100050

10. ATP + L-Threonine + tRNA(Thr) <=> AMP + Diphosphate + L-Threonyl-tRNA(Thr), EC 6.1.1.3
   C00002_ATP + C01651_tRNA(Thr) + C00188_L-Threonine <=> C00020_AMP + C02992_L-Threonyl-tRNA(Thr) + C00013_Diphosphate  (cytoplasmic)
   Genes: CPAR2_502300 or CPAR2_106030

11. ATP + L-Valine + tRNA(Val) <=> AMP + Diphosphate + L-Valyl-tRNA(Val), EC 6.1.1.9
   C00183_L-Valine + C00002_ATP + C01653_tRNA(Val) <=> C02554_L-Valyl-tRNA(Val) + C00020_AMP + C00013_Diphosphate  (cytoplasmic)
   Genes: CPAR2_104470

12. ATP + L-Phenylalanine + tRNA(Phe) <=> AMP + Diphosphate + L-Phenylalanyl-tRNA(Phe), EC 6.1.1.20
   C00002_ATP + C00079_L-Phenylalanine + C01648_tRNA(Phe) <=> C03511_L-Phenylalanyl-tRNA(Phe) + C00020_AMP + C00013_Diphosphate  (cytoplasmic)
   Genes: CPAR2_213040 or CPAR2_106550 or CPAR2_800830

13. ATP + L-Isoleucine + tRNA(Ile) <=> AMP + Diphosphate + L-Isoleucyl-tRNA(Ile), EC 6.1.1.5
   C00002_ATP + C00407_L-Isoleucine + C01644_tRNA(Ile) <=> C00020_AMP + C03127_L-Isoleucyl-tRNA(Ile) + C00013_Diphosphate  (cytoplasmic)
   Genes: CPAR2_601570 or CPAR2_802020

14. ATP + L-Lysine + tRNA(Lys) <=> AMP + Diphosphate + L-Lysyl-tRNA, EC 6.1.1.6
   C01646_tRNA(Lys) + C00002_ATP + C00047_L-Lysine <=> C00020_AMP + C01931_L-Lysyl-tRNA + C00013_Diphosphate  (cytoplasmic)
   Genes: CPAR2_805320 or CPAR2_807790

15. tRNA(Asp) + L-Aspartate + ATP <=> L-Aspartyl-tRNA(Asp) + Diphosphate + AMP, EC 6.1.1.12, 6.1.1.23
   C00049_L-Aspartate + C00002_ATP + C01638_tRNA(Asp) <=> C00020_AMP + C02984_L-Aspartyl-tRNA(Asp) + C00013_Diphosphate  (cytoplasmic)
   Genes: CPAR2_107220

16. ATP + L-Tyrosine + tRNA(Tyr) <=> AMP + Diphosphate + L-Tyrosyl-tRNA(Tyr), EC 6.1.1.1
   C00082_L-Tyrosine + C00002_ATP + C00787_tRNA(Tyr) <=> C00020_AMP + C02839_L-Tyrosyl-tRNA(Tyr) + C00013_Diphosphate  (cytoplasmic)
   Genes: CPAR2_603160 or CPAR2_802620 or CPAR2_400810

17. ATP + L-Alanine + tRNA(Ala) <=> AMP + Diphosphate + L-Alanyl-tRNA, EC 6.1.1.7
   C00002_ATP + C01635_tRNA(Ala) + C00041_L-Alanine <=> C00020_AMP + C00886_L-Alanyl-tRNA + C00013_Diphosphate  (cytoplasmic)
   Genes: CPAR2_400930 or CPAR2_601240

18. ATP + L-Serine + tRNA(Ser) <=> AMP + Diphosphate + L-Seryl-tRNA(Ser), EC 6.1.1.11
   C00065_L-Serine + C01650_tRNA(Ser) + C00002_ATP <=> C00020_AMP + C02553_L-Seryl-tRNA(Ser) + C00013_Diphosphate  (cytoplasmic)
   Genes: CPAR2_102160 or CPAR2_603540

19. ATP + L-Tryptophan + tRNA(Trp) <=> AMP + Diphosphate + L-Tryptophanyl-tRNA(Trp), EC 6.1.1.2
   C00078_L-Tryptophan + C00002_ATP + C01652_tRNA(Trp) <=> C00020_AMP + C03512_L-Tryptophanyl-tRNA(Trp) + C00013_Diphosphate  (cytoplasmic)
   Genes: CPAR2_501890 or CPAR2_700730

20. tRNA(Glu) + L-Glutamate + ATP => L-Glutamyl-tRNA(Glu) + Diphosphate + AMP, EC 6.1.1.24
   C01641_tRNA(Glu) + C00002_ATP + C00025_L-Glutamate => C00020_AMP + C00080_H+ + C00013_Diphosphate + C02987_L-Glutamyl-tRNA(Glu)  (cytoplasmic)

Subsystem: Aminoacyl-tRNA biosynthesis